Tepidimicrobiaceae_MAG_04_testmultiplegenomes (TheMEMOLab/SalmonMicrobialGenomeAtlas_SMGA): Terpenoid backbone biosynthesis
Organism: an organism or community that the file does not name
10 reactions and 8 genes.
The model file names no subsystems; reactions are grouped by the subsystem or pathway that their identifiers have in BiGG, VMH, KEGG or MetaCyc, so a group may be only a fragment of its pathway.

1. Isopentenyl diphosphate delta3 delta2 isomerase, EC 5.3.3.2
   Isopentenyl diphosphate ⇌ Dimethylallyl diphosphate  (cytosol)
   Genes: Tepidimicrobiaceae_MAG_04__testmultiplegenomes.RAST.CDS.889 or Tepidimicrobiaceae_MAG_04__testmultiplegenomes.RAST.CDS.1300

2. GPPSYN RXN, EC 2.5.1.1
   Isopentenyl diphosphate + Dimethylallyl diphosphate → H+ + Diphosphate + Geranyl diphosphate  (cytosol)
   Genes: unknown gene

3. Geranyl diphosphate isopentenyl diphosphate geranyltrans transferase, EC 2.5.1.10
   Isopentenyl diphosphate + Geranyl diphosphate → H+ + Diphosphate + Farnesyl diphosphate  (cytosol)
   Genes: Tepidimicrobiaceae_MAG_04__testmultiplegenomes.RAST.CDS.1520

4. 2E 6E farnesyl diphosphate isopentenyl diphosphate farnesyltranstransferase adding 4 isopentenyl units, EC 2.5.1.30
   4 Isopentenyl diphosphate + Farnesyl diphosphate → 4 H+ + 4 Diphosphate + All-trans-Heptaprenyl diphosphate  (cytosol)
   Genes: Tepidimicrobiaceae_MAG_04__testmultiplegenomes.RAST.CDS.2172

5. 1 Deoxy D xylulose 5 phosphate isomeroreductase, EC 1.1.1.267
   H+ + NADPH + 1-deoxy-D-xylulose 5-phosphate → NADP+ + 2-C-methyl-D-erythritol 4-phosphate  (cytosol)
   Genes: unknown gene

6. CTP 2 C Methyl D erythritol 4 phosphate cytidylyltransferase, EC 2.7.7.60
   CTP + 2-C-methyl-D-erythritol 4-phosphate → Diphosphate + 4-(cytidine 5'-diphospho)-2-C-methyl-D-erythritol  (cytosol)
   Genes: Tepidimicrobiaceae_MAG_04__testmultiplegenomes.RAST.CDS.471

7. ATP 4 Cytidine 5 diphospho 2 C methyl D erythritol 2 phosphotransferase, EC 2.7.1.148
   ATP + 4-(cytidine 5'-diphospho)-2-C-methyl-D-erythritol → H+ + ADP + 2-phospho-4-(cytidine 5'-diphospho)-2-C-methyl-D-erythritol  (cytosol)
   Genes: Tepidimicrobiaceae_MAG_04__testmultiplegenomes.RAST.CDS.1171 or Tepidimicrobiaceae_MAG_04__testmultiplegenomes.RAST.CDS.1421

8. 2 Phospho 4 cytidine 5 diphospho 2 C methyl D erythritol CMP lyase cyclizing, EC 4.6.1.12
   2-phospho-4-(cytidine 5'-diphospho)-2-C-methyl-D-erythritol ⇌ CMP + 2-C-methyl-D-erythritol 2,4-cyclodiphosphate  (cytosol)
   Genes: Tepidimicrobiaceae_MAG_04__testmultiplegenomes.RAST.CDS.470

9. 2E 6E farnesyl diphosphate isopentenyl diphosphate cistransferase adding 8 isopentenyl units, EC 2.5.1.31
   7 Isopentenyl diphosphate + Trans,trans,cis-Geranylgeranyl diphosphate → 7 H+ + 7 Diphosphate + Undecaprenyl diphosphate  (cytosol)
   Genes: unknown gene

10. dimethyallyl diphosphate NADP plus oxidoreductase, EC 1.17.1.2
   H+ + NADPH + 1-hydroxy-2-methyl-2-(E)-butenyl 4-diphosphate → H2O + NADP+ + Dimethylallyl diphosphate  (cytosol)
   Genes: unknown gene

Genes: Tepidimicrobiaceae_MAG_04__testmultiplegenomes.RAST.CDS.889, Tepidimicrobiaceae_MAG_04__testmultiplegenomes.RAST.CDS.1300, Tepidimicrobiaceae_MAG_04__testmultiplegenomes.RAST.CDS.1520, Tepidimicrobiaceae_MAG_04__testmultiplegenomes.RAST.CDS.471, Tepidimicrobiaceae_MAG_04__testmultiplegenomes.RAST.CDS.1171, Tepidimicrobiaceae_MAG_04__testmultiplegenomes.RAST.CDS.1421, Tepidimicrobiaceae_MAG_04__testmultiplegenomes.RAST.CDS.470, Tepidimicrobiaceae_MAG_04__testmultiplegenomes.RAST.CDS.2172